Organism: Haemophilus somnus 2336
Category: Metabolite Pathway / Metabolic
Propagated by homology from SMP0653536

Description:
The metabolism of 1-Acyl-sn-glycero-3-phosphoethanolamine compounds represents a tightly coordinated sequence of biosynthetic and degradative processes that connect lipid metabolism with central carbon pathways such as glycolysis. The pathway typically begins with the formation of glycerol 3-phosphate, generated through the NADPH-dependent reduction of dihydroxyacetone phosphate (DHAP) by glycerol-3-phosphate dehydrogenase, linking the lipid pathway to glycolytic intermediates. This glycerol 3-phosphate then serves as a foundational scaffold for phospholipid biosynthesis. In the first acylation step, glycerol-3-phosphate acyltransferase transfers an acyl group from a corresponding acyl-CoA (such as lauroyl-, myristoyl-, or palmitoyl-CoA) to the sn-1 position, producing a lysophosphatidic acid (LysoPA) species. A second acyl chain, typically unsaturated, is added at the sn-2 position by 1-acylglycerol-3-phosphate O-acyltransferase, forming a fully acylated phosphatidic acid (PA). This PA is then activated by CDP-diglyceride synthetase using cytidine triphosphate (CTP) to yield CDP-diacylglycerol (CDP-DG), a key intermediate in the biosynthesis of phospholipids. Through the action of phosphatidylserine synthase, L-serine is incorporated to form phosphatidylserine (PS), which is subsequently decarboxylated by phosphatidylserine decarboxylase to produce phosphatidylethanolamine (PE). This PE can then undergo N-acylation of its ethanolamine headgroup, catalyzed by phospholipase A1, which transfers an additional acyl group (often saturated) from an acyl-CoA to form 1-Acyl-sn-glycero-3-phosphoethanolamine (N-acyl-PE). At this point, the N-acyl-PE molecule may function as a membrane-associated signaling or structural lipid. However, it can also be routed back into central metabolism. Glycerophosphoryl diester phosphodiesterase hydrolyzes the compound to yield 1-acyl-sn-glycerol 3-phosphate, ethanolamine, and a proton. The liberated ethanolamine is further catabolized by ethanolamine ammonia-lyase, which converts it into acetaldehyde and ammonia. Acetaldehyde is then oxidized by acetaldehyde dehydrogenase in the presence of NAD⁺ and Coenzyme A to form acetyl-CoA, a core metabolic intermediate that feeds directly into the TCA cycle or glycolysis via the acetyl-CoA.

Pathway: 2-Acyl-sn-glycero-3-phosphoglycerol (N-C16:0) metabolism (SMP0710299)